One subsystem of Gut microbiome atlas model msp_0028, a genome-scale metabolic model of Parabacteroides goldsteinii (metagenomic species pangenome msp_0028): 3 reactions.
The model file names no subsystems; reactions are grouped by the subsystem or pathway that their identifiers have in BiGG, VMH, KEGG or MetaCyc, so a group may be only a fragment of its pathway.

reaction | equation | compartment | EC | gene rule | PMID
S-Adenosyl-L-methionine:zymosterol C-methyltransferase | S-Adenosyl-L-methionine + Zymosterol → S-Adenosyl-homocysteine + H+ + Fecosterol | cytosol | 2.1.1.41 | - | -
rxn07312 | S-Adenosyl-L-methionine + Cycloartenol → S-Adenosyl-homocysteine + H+ + 24-Methylenecycloartanol | cytosol | 2.1.1.41 | - | -
rxn07325 | NADP + 4alpha-Methylzymosterol-4-carboxylate ⇌ NADPH + CO2 + 3-Keto-4-methylzymosterol | cytosol | 1.1.1.170 | - | -

Subsystem: Steroid biosynthesis